Path2Models BMID000000140525: Linoleic acid metabolism
Organism: Klebsiella pneumoniae subsp. pneumoniae (strain ATCC 700721 / MGH 78578)
1 reaction and 1 gene.
The model assigns no subsystems; reactions are grouped by the KEGG pathway of their KEGG reaction, so a group may be only a fragment of its pathway. Arrows are two-way because the pipeline did not curate directions.

- linoleate + 1-acylglycerophosphocholine <=> a 1,2-diacyl-sn-glycero-3-phosphocholine + H2O in the intracellular. Phosphatidylcholine 2-acylhydrolase (EC 3.1.1.4), encoded by KPN_04316. KEGG R07064.